Fatty acid oxidation in an organism or community that the file does not name
Subsystem of tarmodel_candida (hongzhonglu/AlphaGEM), a genome-scale metabolic model of an organism or community that the file does not name. It holds 11 reactions and 13 genes.
The model file names no subsystems; reactions are grouped by the subsystem or pathway that their identifiers have in BiGG, VMH, KEGG or MetaCyc, so a group may be only a fragment of its pathway.

1. decanoate (n-C10:0) transport
   decanoate [extracellular space] <=> decanoate [cytosol]

2. peroxisomal acyl-CoA thioesterase (6:0), EC 3.1.2.2
   H2O + hexanoyl-CoA => hexanoate + 5 H+ + CoA  (compartment p)
   Genes: A0A1D8PHK2 or Q59MF3 or Q59MF1 or A0A1D8PHJ4
   Evidence: PMID 16490786
   Note: model.S(608,927) curated (PR #222)

3. acyl-CoA oxidase (butanoyl-CoA), EC 1.3.3.6
   oxygen + butanoyl-CoA => hydrogen peroxide + but-2-enoyl-CoA  (compartment p)
   Genes: Q5AJD9 or Q5AJD6 or A0A1D8PQ67
   Evidence: PMID 12697341
   Note: MetaNetX ID curated (PR #220)

4. acyl-CoA oxidase (hexanoyl-CoA), EC 1.3.3.6
   oxygen + hexanoyl-CoA => hydrogen peroxide + trans-hex-2-enoyl-CoA  (compartment p)
   Genes: Q5AJD9 or Q5AJD6 or A0A1D8PQ67
   Evidence: PMID 12697341
   Note: MetaNetX ID curated (PR #220)

5. acyl-CoA oxidase (tetracosanoyl-CoA), EC 1.3.3.6
   oxygen + tetracosanoyl-CoA => hydrogen peroxide + trans-tetracos-2-enoyl-CoA  (compartment p)
   Genes: Q5AJD9 or Q5AJD6 or A0A1D8PQ67
   Evidence: PMID 12697341
   Note: MetaNetX ID curated (PR #220)

6. 2-enoyl-CoA hydratase (3-hydroxyoctadecanoyl-CoA), EC 1.1.1.n12, 4.2.1.119
   H2O + trans-octadec-2-enoyl-CoA => 3-hydroxyoctadecanoyl-CoA  (compartment p)
   Genes: A0A1D8PJ13
   Evidence: PMID 12697341

7. 3-hydroxyacyl-CoA dehydrogenase (3-oxooctadecanoyl-CoA), EC 1.1.1.n12, 4.2.1.119
   3-hydroxyoctadecanoyl-CoA + NAD => H+ + 3-oxooctadecanoyl-CoA + NADH  (compartment p)
   Genes: A0A1D8PJ13
   Evidence: PMID 12697341

8. acetyl-CoA C-acyltransferase (stearoyl-CoA), EC 2.3.1.16
   3-oxoicosanoyl-CoA + CoA => acetyl-CoA + stearoyl-CoA  (compartment p)
   Genes: Q5AJ90 or Q5AD21 or A0A1D8PRL6
   Evidence: PMID 12697341

9. acetyl-CoA C-acyltransferase (icosanoyl-CoA), EC 2.3.1.16
   3-oxodocosanoyl-CoA + CoA => icosanoyl-CoA + acetyl-CoA  (compartment p)
   Genes: Q5AJ90 or Q5AD21 or A0A1D8PRL6
   Evidence: PMID 12697341

10. acetyl-CoA C-acyltransferase (docosanoyl-CoA), EC 2.3.1.16
   3-oxotetracosanoyl-CoA + CoA => acetyl-CoA + docosanoyl-CoA  (compartment p)
   Genes: Q5AJ90 or Q5AD21 or A0A1D8PRL6
   Evidence: PMID 12697341

11. delta3,delta2-enoyl-CoA isomerase (trans-dodec-3-enoyl-CoA), EC 5.3.3.8
   trans-dodec-3-enoyl-CoA => 4 H+ + trans-dodec-2-enoyl-CoA  (compartment p)
   Genes: Q5A320 or Q5A318
   Evidence: PMID 12697341
   Note: model.S(608,991) curated (PR #222)

Genes: A0A1D8PHK2, Q59MF3, Q59MF1, A0A1D8PHJ4, Q5AJD9, Q5AJD6, A0A1D8PQ67, A0A1D8PJ13, Q5AJ90, Q5AD21, A0A1D8PRL6, Q5A320, Q5A318